biomass reaction in Arabidopsis thaliana
Subsystem of ArabidopsisCoreModel (emilpaulitz/PCM), a genome-scale metabolic model of Arabidopsis thaliana. It holds 4 reactions.

reaction | equation | compartment | EC | gene rule | PMID
Bio_AA: Amino acid composition | L-Glutamine + L-Aspartate + L-Glutamate + L-Asparagine + L-Serine + L-Cysteine + L-Threonine + Glycine + L-Methionine + L-Proline + L-Alanine + L-Arginine + L-Lysine + L-Histidine + L-Isoleucine + L-Leucine + L-Phenylalanine + L-Tryptophan + L-Tyrosine + L-Valine => | cytosol | - | - | -
Bio_CLim: Carbon limiting biomass | 227.347 Starch, X+2 glucose units [chloroplast] + 2.27742 Maltose [cytosol] + 33.8494 D-Glucose [cytosol] + 0.58559 ATP [cytosol] + 0.61307 Uridine triphosphate [cytosol] + 45.3982 Sucrose [cytosol] + 14.7742 D-Fructose [cytosol] + 1.15818 Trehalose [cytosol] + 363.883 Cellulose, 2 repeat units [cytosol] + 1.30199 Succinate [mitochondrion] + 77.5839 Fumarate [mitochondrion] + 38.112 Malate [mitochondrion] + 0.31189 Shikimate [chloroplast] + 779.97 Malonyl-acyl-carrier-protein [chloroplast] + 14.6073 L-Ornithine [chloroplast] + 45.7267 L-Glutamine [cytosol] + 90.6841 L-Aspartate [cytosol] + 103.376 L-Glutamate [cytosol] + 61.8204 L-Asparagine [cytosol] + 132.782 L-Serine [cytosol] + 27.9121 L-Cysteine [cytosol] + 0.15305 4-Aminobutyrate [cytosol] + 125.429 L-Threonine [cytosol] + 245.77 Glycine [cytosol] + 30.3798 L-Methionine [cytosol] + 5.53164 Urea [mitochondrion] + 96.8832 L-Proline [cytosol] + 0.49638 Cytidine triphosphate [cytosol] + 0.40478 Guanosine triphosphate [cytosol] + 0.68091 2-Deoxyadenosine 5-triphosphate [cytosol] + 0.40366 2-Deoxycytidine 5-triphosphate [cytosol] + 0.37141 2-Deoxyguanosine 5-triphosphate [cytosol] + 0.69281 2-Deoxythymidine 5-triphosphate [cytosol] + 207.461 L-Alanine [cytosol] + 64.1977 L-Arginine [cytosol] + 92.8976 L-Lysine [cytosol] + 29.8197 L-Histidine [cytosol] + 80.5717 L-Isoleucine [cytosol] + 142.422 L-Leucine [cytosol] + 59.6508 L-Phenylalanine [cytosol] + 15.0859 L-Tryptophan [cytosol] + 42.3346 L-Tyrosine [cytosol] + 131.213 L-Valine [cytosol] => 2673.89 H+ [chloroplast] + 779.97 Acyl-carrier protein [chloroplast] | several | - | - | -
Bio_NLim: Nitrogen limiting biomass | 335.543 Starch, X+2 glucose units [chloroplast] + 5.37965 Maltose [cytosol] + 23.5392 D-Glucose [cytosol] + 0.62086 ATP [cytosol] + 0.65 Uridine triphosphate [cytosol] + 87.0151 Sucrose [cytosol] + 10.6691 D-Fructose [cytosol] + 2.82436 Trehalose [cytosol] + 363.883 Cellulose, 2 repeat units [cytosol] + 1.62992 Succinate [mitochondrion] + 11.5874 Fumarate [mitochondrion] + 10.8986 Malate [mitochondrion] + 0.19059 Shikimate [chloroplast] + 826.957 Malonyl-acyl-carrier-protein [chloroplast] + 9.64682 L-Ornithine [chloroplast] + 84.1204 L-Glutamine [cytosol] + 154.489 L-Aspartate [cytosol] + 176.895 L-Glutamate [cytosol] + 110.85 L-Asparagine [cytosol] + 224.023 L-Serine [cytosol] + 47.3624 L-Cysteine [cytosol] + 0.58323 4-Aminobutyrate [cytosol] + 204.616 L-Threonine [cytosol] + 415.158 Glycine [cytosol] + 51.8182 L-Methionine [cytosol] + 10.3653 Urea [mitochondrion] + 164.003 L-Proline [cytosol] + 0.52628 Cytidine triphosphate [cytosol] + 0.42916 Guanosine triphosphate [cytosol] + 0.72193 2-Deoxyadenosine 5-triphosphate [cytosol] + 0.42798 2-Deoxycytidine 5-triphosphate [cytosol] + 0.39378 2-Deoxyguanosine 5-triphosphate [cytosol] + 0.73455 2-Deoxythymidine 5-triphosphate [cytosol] + 351.016 L-Alanine [cytosol] + 142.535 L-Arginine [cytosol] + 159.107 L-Lysine [cytosol] + 50.5994 L-Histidine [cytosol] + 136.842 L-Isoleucine [cytosol] + 241.743 L-Leucine [cytosol] + 101.656 L-Phenylalanine [cytosol] + 26.6481 L-Tryptophan [cytosol] + 71.7365 L-Tyrosine [cytosol] + 222.618 L-Valine [cytosol] => 5581.92 H+ [chloroplast] + 826.957 Acyl-carrier protein [chloroplast] | several | - | - | -
Bio_opt: Light limiting biomass | 0.164942 4-Aminobutyrate [cytosol] + 4.98358 Urea [mitochondrion] + protein [cytosol] + DNA [cytosol] + RNA [cytosol] + carbohydrate [cytosol] + lipid [cytosol] => 5483.81 H+ [chloroplast] + 1368.47 Acyl-carrier protein [chloroplast] | several | - | - | -